One subsystem of AGORA2 Escherichia coli O10K5LH4 str ATCC 23506, a genome-scale metabolic model of Escherichia coli O10K5LH4 str ATCC 23506, version 2.01: 3 reactions and 3 genes.

1. 2-Isopentenyl-diphosphate:ATP delta2-isopentenyltransferase
   ATP + Dimethylallyl diphosphate + H+ <=> Isopentenyladenosine-5-triphosphate + Diphosphate  (cytosol)
   Genes: ECK5_RS12405 or WP_000764731.1

2. O-Acetyl-L-serine acetate-lyase (adding N6-substituted adenine)
   O-Acetyl-L-serine + trans-Zeatin <=> Acetate + H+ + Lupinate  (cytosol)
   Genes: WP_001702469.1

3. 2-Isopentenyl-diphosphate:ADP delta2-isopentenyltransferase
   ADP + Dimethylallyl diphosphate + H+ <=> Isopnetenyladenosine-5-diphosphate + Diphosphate  (cytosol)
   Genes: ECK5_RS12405 or WP_000764731.1

Subsystem: Zeatin biosynthesis